One subsystem of output (mishakula-group/BioEMMA_article), a genome-scale metabolic model of an organism or community that the file does not name: 5 reactions and 1 gene.

1. GTP 7,8-8,9-dihydrolase, EC 3.5.4.16
   H2O + GTP -> 2 H+ + Formate + 7,8-Dihydroneopterin 3'-triphosphate  (cytosol)
   Genes: GJPNBCKF_02632

2. formamidopyrimidine nucleoside triphosphate amidohydrolase, EC 3.5.4.16
   H2O + Formamidopyrimidine nucleoside triphosphate <-> H+ + Formate + 2,5-Diaminopyrimidine nucleoside triphosphate  (cytosol)
   Genes: GJPNBCKF_02632

3. 2,5-Diaminopyrimidine nucleoside triphosphate mutase, EC 3.5.4.16
   2,5-Diaminopyrimidine nucleoside triphosphate <-> 2,5-Diamino-6-(5'-triphosphoryl-3',4'-trihydroxy-2'-oxopentyl)- amino-4-oxopyrimidine  (cytosol)
   Genes: GJPNBCKF_02632

4. 2-Amino-4-hydroxy-6-(erythro-1,2,3-trihydroxypropyl) dihydropteridine triphosphate hydrolase, EC 3.5.4.16
   2,5-Diamino-6-(5'-triphosphoryl-3',4'-trihydroxy-2'-oxopentyl)- amino-4-oxopyrimidine -> H2O + 7,8-Dihydroneopterin 3'-triphosphate  (cytosol)
   Genes: GJPNBCKF_02632

5. GTP 8,9-hydrolase, EC 3.5.4.16
   H2O + GTP -> H+ + Formamidopyrimidine nucleoside triphosphate  (cytosol)
   Genes: GJPNBCKF_02632

Subsystem: preQ0 biosynthesis